One subsystem of Bacteroides thetaiotaomicron 7330 (maitevs/proyecto_redes), a genome-scale metabolic model of Bacteroides thetaiotaomicron: 4 reactions and 6 genes.
The model file names no subsystems; reactions are grouped by the subsystem or pathway that their identifiers have in BiGG, VMH, KEGG or MetaCyc, so a group may be only a fragment of its pathway.

1. Purine-Nucleoside Phosphorylase, EC 2.4.2, 2.4.2.1
   phosphate + N-Ribosylnicotinamide <-> H+ + Nicotinamide + Alpha-D-ribose 1-phosphate  (cytosol)
   Genes: Bacteroides_thetaiotaomicron_7330__.RAST.CDS.1158 or Bacteroides_thetaiotaomicron_7330__.RAST.CDS.3540

2. Nucleotide phosphatase, EC 2.4.2.1
   H+ + Nicotinate + Alpha-D-ribose 1-phosphate <-> Nicotinate-D-ribonucleoside + phosphate  (cytosol)
   Genes: Bacteroides_thetaiotaomicron_7330__.RAST.CDS.1158 or Bacteroides_thetaiotaomicron_7330__.RAST.CDS.3540

3. NAD Synthase (Glutamine-Hydrolysing), EC 6.3.5.1
   ATP-energy + Deamino-NAD+ + L-glutamine + H2O -> AMP + L-glutamate + H+ + NAD+ + Diphosphate  (cytosol)
   Genes: Bacteroides_thetaiotaomicron_7330__.RAST.CDS.3251

4. Nicotinate D-Ribonucleotide Phosphohydrolase, EC 3.1.3.-, 3.1.3.5
   H2O + Nicotinate-D-ribonucleotide -> Nicotinate-D-ribonucleoside + phosphate  (cytosol)
   Genes: Bacteroides_thetaiotaomicron_7330__.RAST.CDS.4432 or Bacteroides_thetaiotaomicron_7330__.RAST.CDS.2957 or Bacteroides_thetaiotaomicron_7330__.RAST.CDS.4433

Subsystem: NAD Metabolism